Galactose metabolism in an organism or community that the file does not name
Subsystem of SRR9205936.asm1 (Gibbons-Lab/2021_microbiome_course_data), a genome-scale metabolic model of an organism or community that the file does not name. It holds 6 reactions and 4 genes.
The model file names no subsystems; reactions are grouped by the subsystem or pathway that their identifiers have in BiGG, VMH, KEGG or MetaCyc, so a group may be only a fragment of its pathway.

1. Galactose-6-phosphate isomerase
   D-Galactose 6-phosphate <=> D-Tagatose 6-phosphate  (cytosol)

2. CT6PT
   CTP + D-Tagatose 6-phosphate => CDP + H+ + D-Tagatose 1,6-biphosphate  (cytosol)
   Genes: k141_66_69

3. UT6PT
   D-Tagatose 6-phosphate + UTP => H+ + D-Tagatose 1,6-biphosphate + UDP  (cytosol)
   Genes: k141_66_69

4. Aldose 1-epimerase (galactose), EC 5.1.3.3
   Beta D-Galactose => D-Galactose  (cytosol)
   Genes: k141_53_131 or k141_5_45

5. Galactose 1 phosphate uridylyltransferase, EC 2.7.7.10, 2.7.7.64
   Alpha-D-Galactose 1-phosphate + H+ + UTP <=> Diphosphate + UDPgalactose  (cytosol)

6. Raffinose galactohydrolase, EC 3.2.1.22
   H2O + Raffinose => D-Galactose + Sucrose  (cytosol)
   Genes: k141_35_46

Genes: k141_66_69, k141_53_131, k141_5_45, k141_35_46